GCF_001424045 (apachecolab/GEM-Generation-Pipeline): Selenoamino acid metabolism
Organism: an organism or community that the file does not name
4 reactions and 3 genes.
The model file names no subsystems; reactions are grouped by the subsystem or pathway that their identifiers have in BiGG, VMH, KEGG or MetaCyc, so a group may be only a fragment of its pathway.

1. Selenate adenylyltransferase, EC 2.7.7.4
   ATP + H+ + Selenate => Adenylylselenate + Diphosphate  (cytosol)
   Genes: WP_062591739.1 and WP_082476794.1

2. Adenylyl-selenate kinase, EC 2.7.1.25
   Adenylylselenate + ATP => 3'-Phosphoadenylylselenate + ADP + H+  (cytosol)
   Genes: WP_062591739.1 and WP_082476794.1

3. O3-Acetyl-L-serine acetate-lyase (adding hydrogen sulfide), cytosol, EC 2.5.1.47
   O-Acetyl-L-serine + Selenide => Acetate + Selenocysteine  (cytosol)

4. Selenocysteine lyase (nadph)
   Nicotinamide adenine dinucleotide phosphate - reduced + Selenocysteine => L-Alanine + Nicotinamide adenine dinucleotide phosphate + Selenide  (cytosol)
   Genes: WP_062593067.1

Genes: WP_062591739.1, WP_082476794.1, WP_062593067.1